One subsystem of Saccharomyces cerevisiae S288c (matthiaskoenig/cy3sbml), a genome-scale metabolic model of Saccharomyces cerevisiae S288C: 5 reactions and 5 genes.
The model file names no subsystems; reactions are grouped by the subsystem or pathway that their identifiers have in BiGG, VMH, KEGG or MetaCyc, so a group may be only a fragment of its pathway.

1. R adentylate - kinase-GTP, EC 2.7.4.10, 2.7.4.4
   GTP + AMP ⇌ GDP + ADP  (mitochondria)
   Genes: ADK2

2. R Adenosine monophosphate - deaminase, EC 3.5.4.17, 3.5.4.6
   H2O + H+ + AMP → Ammonium + IMP  (cytosol)
   Genes: AMD1

3. R sulfate - adenylyltransferase, EC 2.7.7.4
   H+ + ATP + Sulfate → Diphosphate + Adenosine 5'-phosphosulfate  (cytosol)
   Genes: MET3

4. R thioredoxin - reductase-NADPH, EC 1.6.4.5, 1.8.1.9
   Oxidized thioredoxin + NADPH + H+ → NADP+ + Reduced thioredoxin  (mitochondria)
   Genes: TRR2

5. R UMP - kinase-nuclear, EC 2.7.4.14, 2.7.4.22, 2.7.4.4
   ATP + UMP ⇌ ADP + UDP  (nucleus)
   Genes: URA6

Subsystem: Nucleotides